One subsystem of Path2Models BMID000000142022, a genome-scale metabolic model of Methylacidiphilum infernorum (isolate V4): 6 reactions and 4 genes.
The model assigns no subsystems; reactions are grouped by the KEGG pathway of their KEGG reaction, so a group may be only a fragment of its pathway. Arrows are two-way because the pipeline did not curate directions.

reaction | equation | compartment | EC | gene rule | PMID
2-Oxoadipate:lipoamde 2-oxidoreductase(decarboxylating and acceptor-succinylating) | 2 H(+) + 2-oxoadipate(2-) + Enzyme N6-(lipoyl)lysine ⇌ CO(2) + [Dihydrolipoyllysine-residue succinyltransferase] S-glutaryldihydrolipoyllysine | intracellular | 1.2.4.2 | Minf_0067 | -
Glutaryl-CoA:dihydrolipoamide S-succinyltransferase | dihydrolipoylprotein + glutaryl-CoA(5-) ⇌ CoA + [Dihydrolipoyllysine-residue succinyltransferase] S-glutaryldihydrolipoyllysine | intracellular | 2.3.1.61 | Minf_0068 | -
L-Lysine 2,3-aminomutase | L-lysinium(1+) ⇌ (3S)-3,6-diammoniohexanoate | intracellular | 5.4.3.2 | Minf_0017 or MetaCyc_GJEI_18_MONOMER | -
(3S)-3,6-Diaminohexanoate 5,6-aminomutase | (3S)-3,6-diammoniohexanoate ⇌ (3S,5S)-3,5-diammoniohexanoate | intracellular | 5.4.3.3 | - | -
L-erythro-3,5-diaminohexanoate:NAD+ oxidoreductase (deaminating) | H(+) + NADH(2-) + NH4(+) + (5S)-5-amino-3-oxohexanoic acid zwitterion ⇌ (3S,5S)-3,5-diammoniohexanoate + H2O + NAD(+) | intracellular | 1.4.1.11, 1.4.1.- | - | -
L-3-Aminobutyryl-CoA ammonia-lyase | NH4(+) + crotonoyl-CoA(4-) ⇌ L-3-aminobutanoyl-CoA(3-) | intracellular | 4.3.1.14 | - | -

Genes: Minf_0067, Minf_0017, MetaCyc_GJEI_18_MONOMER, Minf_0068

Subsystem: Lysine degradation